Reactions with no subsystem in Thermocrinis albus (strain DSM 14484 / JCM 11386 / HI 11/12) (part 3 of 3)
Subsystem of Path2Models BMID000000140281, a genome-scale metabolic model of Thermocrinis albus (strain DSM 14484 / JCM 11386 / HI 11/12). It holds 458 reactions and 283 genes.

- H(+) + Fe(2+) + hydrogen peroxide <-> Fe(3+) + H2O + hydroxyl in the intracellular. MNXR62621_i, no gene assigned.
- H(+) + 8-oxo-dGTP <-> dGTP(3-) + hydroxyl in the intracellular. MNXR62372_i, no gene assigned.
- H(+) + 8-oxo-GTP <-> GTP + hydroxyl in the intracellular. MNXR62371_i, no gene assigned.
- 2 H(+) + 2 superoxide <-> hydrogen peroxide + dioxygen in the intracellular. superoxide:superoxide oxidoreductase (EC 1.15.1.1), encoded by MetaCyc_GHKY_997_MONOMER or MetaCyc_GHKY_1233_MONOMER.
- H(+) + a 2(R)-hydroperoxy fatty acid <-> CO(2) + H2O + fatty aldehyde in the intracellular. MNXR63219_i, no gene assigned.
- H(+) + CO(2) + reduced ferredoxin <-> oxidized ferredoxin + H2O + carbon monoxide in the intracellular. MNXR57132_i (EC 1.2.7.4), no gene assigned.
- 3 H(+) + 5'-deoxyadenosine + formate + L-methionine zwitterion + 4-amino-2-methyl-5-phosphonatomethylpyrimidine(2-) + carbon monoxide <-> S-adenosyl-L-methionine + 5-amino-1-(5-phosphonato-D-ribosyl)imidazol-3-ium in the intracellular. MNXR57577_i (EC 4.1.99.17), encoded by MetaCyc_GHKY_1045_MONOMER.
- H(+) + S-adenosyl-L-homocysteine + ubiquinol-8 <-> S-adenosyl-L-methionine + 3-demethylubiquinol-8 in the intracellular. MNXR1632_i (EC 2.1.1.64), no gene assigned.
- S-adenosyl-L-homocysteine + malonyl-CoA methyl ester <-> S-adenosyl-L-methionine + malonyl-CoA in the intracellular. MNXR62389_i (EC 2.1.1.197), no gene assigned.
- H(+) + S-adenosyl-L-homocysteine + N1-methylguanine9 in tRNA <-> guanine9 in tRNA + S-adenosyl-L-methionine in the intracellular. MNXR57541_i (EC 2.1.1.221), encoded by MetaCyc_GHKY_1650_MONOMER.
- H(+) + S-adenosyl-L-homocysteine + N1-methylguanine37 in tRNA <-> guanine37 in tRNA + S-adenosyl-L-methionine in the intracellular. MNXR57540_i (EC 2.1.1.228), encoded by MetaCyc_GHKY_1650_MONOMER.
- H(+) + S-adenosyl-L-homocysteine + tRNA containing 5-methylaminomethyl-2-thiouridylate <-> S-adenosyl-L-methionine + a tRNA containing 5-aminomethyl-2-thiouridine in the intracellular. S-adenosyl-L-methionine:tRNA 5-methylaminomethyl-2-thiouridine methyltransferase (EC 2.1.1.61), encoded by MetaCyc_GHKY_1541_MONOMER.
- S-adenosyl-L-homocysteine + a methylated methyl acceptor <-> S-adenosyl-L-methionine + a demethylated methyl acceptor in the intracellular. MNXR49698_i (EC 2.1.1.-), no gene assigned.
- H(+) + S-adenosyl-L-homocysteine + tacrolimus (anhydrous) <-> 31-O-desmethylFK-506 + S-adenosyl-L-methionine in the intracellular. MNXR63742_i, encoded by MetaCyc_GHKY_142_MONOMER.
- H(+) + 2 S-adenosyl-L-homocysteine + precorrin-2(7-) <-> 2 S-adenosyl-L-methionine + uroporphyrinogen III(8-) in the intracellular. MNXR5286_i (EC 2.1.1.107), encoded by MetaCyc_GHKY_115_MONOMER or MetaCyc_GHKY_1013_MONOMER or MetaCyc_GHKY_1095_MONOMER or MetaCyc_GHKY_1393_MONOMER.
- S-adenosyl-L-homocysteine + a methylated ribosomal protein L11 <-> S-adenosyl-L-methionine + a non-methylated ribosomal protein L11 in the intracellular. MNXR24277_i, encoded by MetaCyc_GHKY_63_MONOMER.
- CoA + acetoacetyl-CoA <-> 2 acetyl-CoA(4-) in the intracellular. MNXR61851_i (EC 2.3.1.9), no gene assigned.
- H(+) + NADH(2-) + a trans dodec-2-enoyl-[acp] <-> a dodecanoyl-[acp] + NAD(+) in the intracellular. MNXR23952_i (EC 1.3.1.9), no gene assigned.
- H(+) + NADH(2-) + a trans-Δ2-decenoyl-[acp] <-> a decanoyl-[acp] + NAD(+) in the intracellular. MNXR23951_i (EC 1.3.1.9), no gene assigned.
- H(+) + NADH(2-) + a trans oct-2-enoyl-[acp] <-> an octanoyl-[acp] + NAD(+) in the intracellular. MNXR23950_i (EC 1.3.1.9), no gene assigned.
- H(+) + NADH(2-) + a trans hex-2-enoyl-[acp] <-> a hexanoyl-[acp] + NAD(+) in the intracellular. MNXR23949_i (EC 1.3.1.9), no gene assigned.
- H(+) + NADH(2-) + a crotonyl-[acp] <-> a butyryl-[acp] + NAD(+) in the intracellular. MNXR23948_i (EC 1.3.1.9), no gene assigned.
- H(+) + NADH(2-) + a trans-octadec-2-enoyl-[acp] <-> a stearoyl-[acp] + NAD(+) in the intracellular. MNXR23934_i (EC 1.3.1.9), no gene assigned.
- (4S)-4-hydroxy-2,3,4,5-tetrahydro-(2S)-dipicolinate + NADPH + H(+) <-> (S)-2,3,4,5-tetrahydrodipicolinate(2-) + NADP(+) + H2O in the intracellular. RXN-14014, encoded by MetaCyc_GHKY_1043_MONOMER.
- H(+) + (S)-2-hydroxy-2-ethyl-3-oxobutanoate + NADPH <-> (2R,3R)-2,3-dihydroxy-3-methylpentanoate + NADP(+) in the intracellular. MNXR3146_i (EC 1.1.1.86), encoded by MetaCyc_GHKY_925_MONOMER.
- a (1'-hydroxy-3',5'-dioxo-2'-(3''-oxobutanoyl)cyclohexyl)-3,5-dioxohexanethioate-[PKS-acp] + NADPH <-> a (1',5'-dihydroxy-3'-oxo-2'-(3''-oxobutanoyl)cyclohexyl)-3,5-dioxohexanethioate-[PKS-acp] + NADP(+) in the intracellular. MNXR24381_i (EC 1.3.1.-), encoded by MetaCyc_GHKY_181_MONOMER.
- 2 H(+) + acetate + L-selenocysteine zwitterion <-> H(+) + O-acetyl-L-serine zwitterion + hydrogen selenide in the intracellular. O3-Acetyl-L-serine acetate-lyase (adding hydrogen sulfide) (EC 2.5.1.47), encoded by MetaCyc_GHKY_856_MONOMER.
- H(+) + thioredoxin + trioxidosulfanidosulfate(1-) + O-acetyl-L-serine zwitterion <-> thioredoxin disulfide + acetate + L-cysteine zwitterion + HSO(3)(-) in the intracellular. O3-acetyl-L-serine:thiosulfate 2-amino-2-carboxyethyltransferase (reducing, L-cysteine-forming) (EC 2.5.1.47, 2.5.1.49, 4.2.99.8), encoded by Thal_0831.
- H(+) + L-cysteine zwitterion + a sulfur acceptor <-> L-alanine zwitterion + S-sulfanyl-[acceptor] in the intracellular. MNXR62633_i (EC 2.8.1.7), encoded by MetaCyc_GHKY_265_MONOMER.
- L-cysteine zwitterion + a [ThiI sulfur-carrier protein]-L-cysteine <-> a [ThiI sulfur-carrier protein]-S-sulfanylcysteine + L-alanine zwitterion in the intracellular. MNXR49832_i (EC 2.8.1.7), encoded by MetaCyc_GHKY_265_MONOMER.
- a ThiI sulfur-carrier protein + AMP + a thiocarboxy-adenylated-[ThiS-Protein] <-> a [ThiI sulfur-carrier protein]-S-sulfanylcysteine + a carboxy-adenylated-[ThiS sulfur-carrier protein] in the intracellular. MNXR24016_i, no gene assigned.
- H(+) + HSO(3)(-) <-> HSO(3)(-) in the intracellular. MNXR23192_i, no gene assigned.
- thioredoxin + ribonucleoside diphosphate <-> thioredoxin disulfide + H2O + 2'-deoxyribonucleoside diphosphate in the intracellular. 2'-Deoxyribonucleoside diphosphate:oxidized-thioredoxin 2'-oxidoreductase (EC 1.17.4.1), encoded by MetaCyc_GHKY_707_MONOMER or MetaCyc_GHKY_708_MONOMER.
- thioredoxin <-> thioredoxin disulfide + 2 e(-) in the intracellular. MNXR64198_i, no gene assigned.
- NADH(2-) + H2O <-> (6S)-6beta-hydroxy-1,4,5,6-tetrahydronicotinamide adenine dinucleotide in the intracellular. MNXR22348_i, no gene assigned.
- NADH(2-) + H2O <-> (6R)-6beta-hydroxy-1,4,5,6-tetrahydronicotinamide adenine dinucleotide in the intracellular. MNXR22349_i, no gene assigned.
- H(+) + N(2)-formyl-N(1)-(5-phospho-D-ribosyl)glycinamide(2-) + ADP + phosphate <-> ATP + formate + N(1)-(5-phospho-D-ribosyl)glycinamide(1-) in the intracellular. glycinamide ribonucleotide transformylase (EC 2.1.2.-), encoded by MetaCyc_GHKY_397_MONOMER.
- an alkylamine + a [protein]-L-glutamine <-> NH4(+) + a protein-N5-alkylglutamine in the intracellular. MNXR61515_i (EC 2.3.2.13), encoded by MetaCyc_GHKY_724_MONOMER.
- H(+) + NH4(+) <-> NH4(+) in the intracellular. MNXR24226_i, no gene assigned.
- H(+) + 2-iminoacetate + H2O <-> NH4(+) + glyoxylate in the intracellular. MNXR62931_i (EC 1.4.3.19), no gene assigned.
- a 5,10-methylene-tetrahydrofolate + ATP + L-glutamate <-> a 5,10-methylene-tetrahydrofolate + ADP + phosphate in the intracellular. MNXR37935_i (EC 6.3.2.17), encoded by MetaCyc_GHKY_277_MONOMER.
- ATP + an N10-formyl-tetrahydrofolate + L-glutamate <-> ADP + an N10-formyl-tetrahydrofolate + phosphate in the intracellular. MNXR37110_i (EC 6.3.2.17), encoded by MetaCyc_GHKY_277_MONOMER.
- a tetrahydrofolate-glutamate + ATP + L-glutamate <-> a tetrahydrofolate-glutamate + ADP + phosphate in the intracellular. MNXR37108_i (EC 6.3.2.17), encoded by MetaCyc_GHKY_277_MONOMER.
- 2 H2O + 2 ATP + 2 L-glutamine zwitterion + cobyrinate <-> 3 H(+) + 2 ADP + 2 L-glutamate + 2 phosphate + cob(II)yrinic acid a,c diamide(4-) in the intracellular. MNXR63614_i (EC 6.3.5.11), encoded by MetaCyc_GHKY_1206_MONOMER.
- L-glutamate + N-acetylglutaminylglutamine amide <-> L-glutamine zwitterion + N-acetylglutaminylglutamine in the intracellular. MNXR63001_i, encoded by MetaCyc_GHKY_914_MONOMER.
- 1-ammonio-1-deoxy-scyllo-inositol + 2-oxoglutaramate <-> L-glutamine zwitterion + 2D-2,3,5/4,6-pentahydroxycyclohexanone in the intracellular. MNXR36807_i (EC 2.6.1.50), encoded by MetaCyc_GHKY_262_MONOMER.
- 2-iminoacetate + C15815 + L-tyrosine zwitterion <-> 4-methyl-5-(2-phosphonatooxyethyl)thiazole(2-) in the intracellular. R07465, encoded by Thal_1282.
- 4-methyl-5-(2-phosphonatooxyethyl)thiazole(2-) <-> C15815 + 1-deoxy-D-xylulose 5-phosphate(2-) + L-tyrosine zwitterion in the intracellular. R07464, encoded by Thal_1282.
- H(+) + CoA + succinate(2-) + GTP <-> GDP(2-) + phosphate + succinyl-CoA in the intracellular. MNXR64188_i (EC 6.2.1.4), encoded by MetaCyc_GHKY_1195_MONOMER.
- ADP + phosphate + succinyl-CoA <-> CoA + succinate(2-) + ATP in the intracellular. MNXR64187_i (EC 6.2.1.5), encoded by MetaCyc_GHKY_1195_MONOMER or MetaCyc_GHKY_205_MONOMER or MetaCyc_GHKY_206_MONOMER or MetaCyc_GHKY_1505_MONOMER.
- H(+) + CoA + itaconate(2-) + GTP <-> itaconyl-CoA(5-) + GDP(2-) + phosphate in the intracellular. Itaconate:CoA ligase (GDP-forming) (EC 6.2.1.4), encoded by MetaCyc_GHKY_1195_MONOMER.
- H2O + dGDP + an oxidized NrdH glutaredoxin-like protein <-> GDP(2-) + a reduced NrdH glutaredoxin-like protein in the intracellular. MNXR63988_i (EC 1.17.4.-), no gene assigned.
- H2O + dADP + an oxidized NrdH glutaredoxin-like protein <-> ADP + a reduced NrdH glutaredoxin-like protein in the intracellular. MNXR63987_i (EC 1.17.4.-), no gene assigned.
- CDP + an oxidized NrdH glutaredoxin-like protein <-> H2O + dCDP + a reduced NrdH glutaredoxin-like protein in the intracellular. MNXR62119_i (EC 1.17.4.-), no gene assigned.
- UDP + a reduced NrdH glutaredoxin-like protein <-> H2O + dUDP + an oxidized NrdH glutaredoxin-like protein in the intracellular. MNXR63986_i (EC 1.17.4.-), no gene assigned.
- H(+) + guanosine 3',5'-bis(diphosphate) + AMP <-> ATP + GDP(2-) in the intracellular. MNXR55552_i (EC 2.7.6.5), encoded by MetaCyc_GHKY_1216_MONOMER.
- (6S)-5,6,7,8-tetrahydrofolate + N-formylmethionyl-tRNA(fMet) <-> 10-formyltetrahydrofolate(2-) + L-methionyl-tRNA(fMet) in the intracellular. MNXR62026_i (EC 2.1.2.9), encoded by MetaCyc_GHKY_899_MONOMER.
- 2 a biotinylated [BCCP monomer] <-> a biotinylated [BCCP dimer] in the intracellular. MNXR22800_i, no gene assigned.
- (1R,2S)-homoisocitrate <-> (2R)-homocitrate in the intracellular. (R)-2-hydroxybutane-1,2,4-tricarboxylate hydro-lyase [(1R,2S)-1-hydroxybutane-1,2,4-tricarboxylate-forming] (EC 4.2.1.114), encoded by Thal_0843 or Thal_1477.
- beta-D-glucose 1-phosphate(2-) <-> alpha-D-glucose 1-phosphate(2-) in the intracellular. MNXR37313_i, no gene assigned.
- limit dextrin + alpha-D-glucose 1-phosphate(2-) <-> glycogen + phosphate in the intracellular. MNXR61973_i (EC 2.4.1.1), encoded by MetaCyc_GHKY_1271_MONOMER.
- alpha-maltotetraose + alpha-D-glucose 1-phosphate(2-) <-> glycogen + phosphate in the intracellular. MNXR37145_i (EC 2.4.1.1), encoded by MetaCyc_GHKY_1271_MONOMER.
- a long-linear glucan + phosphate <-> a long-linear glucan + alpha-D-glucose 1-phosphate(2-) in the intracellular. MNXR37629_i (EC 2.4.1.1), encoded by MetaCyc_GHKY_1271_MONOMER.
- a long-linear glucan + alpha-D-glucose <-> a short glucan in the intracellular. MNXR22483_i (EC 2.4.1.25), encoded by MetaCyc_GHKY_1283_MONOMER.
- a linear malto-oligosaccharide + phosphate <-> a linear malto-oligosaccharide + alpha-D-glucose 1-phosphate(2-) in the intracellular. MNXR37560_i (EC 2.4.1.1), encoded by MetaCyc_GHKY_1271_MONOMER.
- alpha-D-glucose 1-phosphate(2-) <-> a debranched limit dextrin + phosphate in the intracellular. MNXR37839_i (EC 2.4.1.1), encoded by MetaCyc_GHKY_1271_MONOMER.
- beta-D-glucose + a debranched limit dextrin <-> a limit dextrin with short branches + H2O in the intracellular. MNXR19762_i (EC 3.2.1.33), no gene assigned.
- limit dextrin <-> a limit dextrin with short branches in the intracellular. MNXR63669_i (EC 2.4.1.25), encoded by MetaCyc_GHKY_1283_MONOMER.
- H2O + limit dextrin <-> alpha-maltotetraose + a debranched limit dextrin in the intracellular. MNXR63884_i (EC 3.2.1.33), no gene assigned.
- beta-D-glucose + alpha-maltotetraose <-> alpha-maltotriose + beta-maltose in the intracellular. MNXR39730_i (EC 2.4.1.25), encoded by MetaCyc_GHKY_1283_MONOMER.
- linear maltodextrin + alpha-D-glucose <-> linear maltodextrin + beta-maltose in the intracellular. MNXR62566_i (EC 2.4.1.25), encoded by MetaCyc_GHKY_1283_MONOMER.
- linear maltodextrin + phosphate <-> linear maltodextrin + alpha-D-glucose 1-phosphate(2-) in the intracellular. 1,4-alpha-D-Glucan:orthophosphate alpha-D-glucosyltransferase (EC 2.4.1.1), encoded by MetaCyc_GHKY_1271_MONOMER.
- alpha-maltotriose + alpha-D-glucose 1-phosphate(2-) <-> alpha-maltotetraose + phosphate in the intracellular. MNXR39737_i (EC 2.4.1.1), encoded by MetaCyc_GHKY_1271_MONOMER.
- phosphate + alpha-D-glucose <-> alpha-D-glucose 1-phosphate(2-) + alpha-D-glucose in the intracellular. MNXR63885_i (EC 2.4.1.1), encoded by MetaCyc_GHKY_1271_MONOMER.
- ADP + alpha-D-glucose <-> ADP-D-glucose + alpha-D-glucose in the intracellular. MNXR61972_i (EC 2.4.1.21), encoded by MetaCyc_GHKY_843_MONOMER.
- H2O + nigerose <-> 2 alpha-D-glucose in the intracellular. MNXR14470_i (EC 3.2.1.-, 3.2.1.20, 3.2.1.3), encoded by MetaCyc_GHKY_135_MONOMER or MetaCyc_GHKY_158_MONOMER or MetaCyc_GHKY_200_MONOMER or MetaCyc_GHKY_236_MONOMER or MetaCyc_GHKY_1004_MONOMER or MetaCyc_GHKY_1115_MONOMER or MetaCyc_GHKY_1302_MONOMER or MetaCyc_GHKY_1445_MONOMER or MetaCyc_GHKY_1558_MONOMER.
- H2O + alpha-maltotriose <-> beta-maltose + alpha-D-glucose in the intracellular. MNXR39720_i (EC 3.2.1.20), no gene assigned.
- alpha-maltotriose + glucan <-> D-glucopyranose + glucan in the intracellular. MNXR62592_i (EC 2.4.1.25), encoded by MetaCyc_GHKY_1283_MONOMER.
- beta-lactam + H2O <-> a substituted β-amino acid in the intracellular. beta-Lactamhydrolase (EC 3.5.2.6), encoded by MetaCyc_GHKY_321_MONOMER or MetaCyc_GHKY_1198_MONOMER or MetaCyc_GHKY_1261_MONOMER.
- GlcNAc-1,6-anhMurNAc-L-Ala-γ-D-Glu-DAP-D-Ala + H2O <-> N-acetyl-β-D-glucosamine(anhydrous)-N-acetylmuramate + L-alanyl-gamma-D-glutamyl-meso-diaminopimelate-D-alanine in the intracellular. MNXR24228_i (EC 3.5.1.28), encoded by MetaCyc_GHKY_249_MONOMER.
- H2O + a O-sialoglycoprotein <-> a peptide in the intracellular. MNXR61809_i (EC 3.4.24.57), encoded by MetaCyc_GHKY_1123_MONOMER.
- H2O + peptidoglycan <-> N-acetylmuramate + a peptide in the intracellular. MNXR61806_i (EC 3.4.24.32, 3.5.1.28), encoded by MetaCyc_GHKY_249_MONOMER.
- protein polypeptide chain <-> a peptide in the intracellular. MNXR61742_i (EC 3.4.11.15, 3.4.11.20, 3.4.11.21, 3.4.11.3, 3.4.11.6, 3.4.18.1, 3.4.21.-, 3.4.21.1, 3.4.21.10, 3.4.21.100, 3.4.21.102, 3.4.21.103, 3.4.21.106, 3.4.21.107, 3.4.21.108, 3.4.21.109, 3.4.21.112, 3.4.21.117, 3.4.21.118, 3.4.21.12, 3.4.21.19, 3.4.21.2, 3.4.21.20, 3.4.21.25, 3.4.21.26, 3.4.21.3, 3.4.21.34, 3.4.21.35, 3.4.21.36, 3.4.21.37, 3.4.21.39, 3.4.21.4, 3.4.21.48, 3.4.21.49, 3.4.21.50, 3.4.21.53, 3.4.21.57, 3.4.21.59, 3.4.21.61, 3.4.21.62, 3.4.21.63, 3.4.21.64, 3.4.21.65, 3.4.21.66, 3.4.21.67, 3.4.21.70, 3.4.21.71, 3.4.21.76, 3.4.21.78, 3.4.21.79, 3.4.21.80, 3.4.21.81, 3.4.21.82, 3.4.21.90, 3.4.21.91, 3.4.21.92, 3.4.21.93, 3.4.21.94, 3.4.21.96, 3.4.21.97, 3.4.21.99, 3.4.22.1, 3.4.22.10, 3.4.22.15, 3.4.22.16, 3.4.22.2, 3.4.22.25, 3.4.22.27, 3.4.22.3, 3.4.22.30, 3.4.22.31, 3.4.22.32, 3.4.22.33, 3.4.22.34, 3.4.22.35, 3.4.22.37, 3.4.22.38, 3.4.22.39, 3.4.22.41, 3.4.22.42, 3.4.22.43, 3.4.22.44, 3.4.22.46, 3.4.22.47, 3.4.22.48, 3.4.22.50, 3.4.22.51, 3.4.22.52, 3.4.22.6, 3.4.22.67, 3.4.22.7, 3.4.22.8, 3.4.23.1, 3.4.23.12, 3.4.23.16, 3.4.23.18, 3.4.23.19, 3.4.23.2, 3.4.23.20, 3.4.23.21, 3.4.23.22, 3.4.23.23, 3.4.23.24, 3.4.23.25, 3.4.23.26, 3.4.23.28, 3.4.23.29, 3.4.23.3, 3.4.23.30, 3.4.23.31, 3.4.23.32, 3.4.23.34, 3.4.23.40, 3.4.23.41, 3.4.23.42, 3.4.23.44, 3.4.23.47, 3.4.23.49, 3.4.23.5, 3.4.24.1, 3.4.24.11, 3.4.24.12, 3.4.24.15, 3.4.24.17, 3.4.24.18, 3.4.24.20, 3.4.24.21, 3.4.24.22, 3.4.24.23, 3.4.24.24, 3.4.24.25, 3.4.24.26, 3.4.24.27, 3.4.24.28, 3.4.24.29, 3.4.24.30, 3.4.24.31, 3.4.24.33, 3.4.24.34, 3.4.24.35, 3.4.24.36, 3.4.24.37, 3.4.24.38, 3.4.24.39, 3.4.24.40, 3.4.24.41, 3.4.24.42, 3.4.24.43, 3.4.24.44, 3.4.24.45, 3.4.24.46, 3.4.24.47, 3.4.24.48, 3.4.24.49, 3.4.24.50, 3.4.24.51, 3.4.24.52, 3.4.24.53, 3.4.24.54, 3.4.24.6, 3.4.24.60, 3.4.24.61, 3.4.24.62, 3.4.24.63, 3.4.24.65, 3.4.24.66, 3.4.24.67, 3.4.24.69, 3.4.24.72, 3.4.24.73, 3.4.24.74, 3.4.24.78, 3.4.24.81, 3.4.24.83, 3.4.24.85, 3.4.25.1, 5.3.4.1), encoded by MetaCyc_GHKY_1122_MONOMER or MetaCyc_GHKY_1545_MONOMER or MetaCyc_GHKY_616_MONOMER or MetaCyc_GHKY_591_MONOMER.
- H2O + a peptide <-> an L-amino acid + a peptide in the intracellular. MNXR61739_i (EC 3.4.11.1, 3.4.11.14, 3.4.11.16, 3.4.11.9, 3.4.16.5, 3.4.17.1, 3.4.17.18, 3.4.17.19), encoded by MetaCyc_GHKY_807_MONOMER.
- H2O + a protein with N-terminal methionine <-> L-methionine zwitterion + a peptide in the intracellular. MNXR61744_i (EC 3.4.11.18), encoded by MetaCyc_GHKY_769_MONOMER.
- H2O + a peptide with a leader sequence <-> a leader sequence + a peptide in the intracellular. MNXR61786_i (EC 3.4.21.89), encoded by MetaCyc_GHKY_756_MONOMER.
- H2O + a nucleoside 2',3'-cyclic phosphate <-> H(+) + nucleoside 3'-phosphate in the intracellular. Nucleoside-2',3'-cyclic-phosphate 3'-nucleotidohydrolase (EC 3.1.4.16), encoded by MetaCyc_GHKY_224_MONOMER.
- H2O + Asn-tRNA(Asn) <-> 2 H(+) + L-asparagine zwitterion + tRNA(Asn) in the intracellular. MNXR62606_i (EC 3.1.1.29), encoded by MetaCyc_GHKY_219_MONOMER.
- H2O + N-substituted aminoacyl-tRNA <-> an N-substituted amino acid + polynucleotide in the intracellular. MNXR61873_i (EC 3.1.1.29), encoded by MetaCyc_GHKY_219_MONOMER.
- a tRNA pseudouridine38-40 <-> a tRNA uridine38-40 in the intracellular. MNXR48354_i (EC 5.4.99.12), encoded by MetaCyc_GHKY_1547_MONOMER or MetaCyc_GHKY_195_MONOMER.
- AMP + RNase II substrate with no poly-A tail <-> RNase II poly-A substrate mRNA in the intracellular. MNXR24324_i (EC 3.1.13.1), encoded by MetaCyc_GHKY_878_MONOMER.
- 4 H2O + 2 a peptidoglycan dimer (mycobacteria) <-> H(+) + a peptidoglycan with D,D cross-links (mycobacteria) + 4 D-alanine zwitterion + ω, mono-trans,octa-cis-decaprenyl diphosphate in the intracellular. MNXR21182_i, encoded by MetaCyc_GHKY_1268_MONOMER.
- H(+) + ω, mono-trans,octa-cis-decaprenyl diphosphate + a peptidoglycan dimer (mycobacteria) <-> 2 N-acetylglucosamine--N-acetylmuramyl-(pentapeptide) pyrophosphoryl-decaprenol in the intracellular. MNXR21372_i (EC 2.4.1.-), encoded by MetaCyc_GHKY_1268_MONOMER.
- H(+) + N-acetylglucosamine--N-acetylmuramyl-(pentapeptide) pyrophosphoryl-decaprenol + UDP <-> N-acetylmuramoyl-pentapeptide-diphospho-decaprenol + UDP-N-acetyl-alpha-D-glucosamine(2-) in the intracellular. MNXR62270_i (EC 2.4.1.227), encoded by MetaCyc_GHKY_1245_MONOMER.
- UDP-N-acetylmuramoyl-L-alanyl-D-glutamyl-6-carboxy-L-lysyl-D-alanyl-D-alanine + trans,octacis-decaprenyl phosphate <-> N-acetylmuramoyl-pentapeptide-diphospho-decaprenol + UMP(2-) in the intracellular. MNXR62269_i (EC 2.7.8.-), encoded by MetaCyc_GHKY_898_MONOMER.
- UMP(2-) + H2O <-> uridine + phosphate in the intracellular. RXN-14025, no gene assigned.
- ditrans,octacis-undecaprenyl phosphate + UDP-N-acetylmuramoyl-L-alanyl-γ-D-glutamyl-L-lysyl-D-alanine <-> N-acetylmuramoyl-L-alanyl-γ-D-glutamyl-L-lysyl- D-alanyl-diphosphoundecaprenol + UMP(2-) in the intracellular. MNXR37391_i (EC 2.7.8.13), encoded by MetaCyc_GHKY_898_MONOMER.
- H(+) + N-acetylmuramoyl-L-alanyl-D-glutamyl-L-lysyl-D-alanine-diphosphoundecaprenyl-N-acetylglucosamine + UDP <-> N-acetylmuramoyl-L-alanyl-γ-D-glutamyl-L-lysyl- D-alanyl-diphosphoundecaprenol + UDP-N-acetyl-alpha-D-glucosamine(2-) in the intracellular. MNXR62354_i (EC 2.4.1.227), encoded by MetaCyc_GHKY_1245_MONOMER.
- UDP-N-acetylmuramoyl-L-alanyl-gamma-D-glutamyl-L-lysyl-D-alanyl-D-alanine(3-) + ditrans,octacis-undecaprenyl phosphate <-> undecaprenyldiphosphonato-N-acetylmuramoyl-L-alanyl-D-gamma-glutamyl-L-lysyl-D-alanyl-D-alanine + UMP(2-) in the intracellular. MNXR36198_i (EC 2.7.8.13), encoded by MetaCyc_GHKY_898_MONOMER.
- 4 H2O + 2 a peptidoglycan dimer (mycobacteria) <-> H(+) + a peptidoglycan with L,D cross-links (mycobacteria) + 4 D-alanine zwitterion + ω, mono-trans,octa-cis-decaprenyl diphosphate in the intracellular. MNXR21181_i, no gene assigned.
- a peptidoglycan dimer (meso-diaminopimelate containing) + 2 H2O <-> a peptidoglycan with D,D cross-links (meso-diaminopimelate containing) + 2 D-alanine zwitterion + Undecaprenyl diphosphate in the intracellular. MNXR62348_i (EC 3.4.16.4), encoded by MetaCyc_GHKY_875_MONOMER.
- undecaprenyldiphosphonato-N-acetyl-(N-acetylglucosaminyl)muramoyl-L-alanyl-gamma-D-glutamyl-L-lysyl-D-alanyl-D-alanine + peptidoglycan <-> peptidoglycan + Undecaprenyl diphosphate in the intracellular. MNXR61525_i (EC 2.4.1.129), encoded by MetaCyc_GHKY_875_MONOMER or MetaCyc_GHKY_1413_MONOMER.
- H(+) + a peptidoglycan dimer (tetrapeptide) + Undecaprenyl diphosphate <-> 2 N-acetylmuramoyl-L-alanyl-D-isoglutaminyl-N-(β-D-asparaginyl)-L-lysyl-D-alanine-diphosphoundecaprenyl-N-acetylglucosamine in the intracellular. MNXR62355_i (EC 2.4.1.129), encoded by MetaCyc_GHKY_875_MONOMER or MetaCyc_GHKY_1413_MONOMER.
- H(+) + a peptidoglycan dimer (S. aureus) + Undecaprenyl diphosphate <-> 2 undecaprenyldiphospho-N-acetyl-(N-acetylglucosaminyl)muramoyl-L-alanyl-D-isoglutaminyl-(glycyl)5-L-lysyl-D-alanyl-D-alanine in the intracellular. MNXR62347_i (EC 2.4.1.129), encoded by MetaCyc_GHKY_875_MONOMER or MetaCyc_GHKY_1413_MONOMER.
- H(+) + a peptidoglycan dimer (meso-diaminopimelate containing) + Undecaprenyl diphosphate <-> 2 N-acetylmuramoyl-L-alanyl-D-glutamyl-meso-2,6-diaminopimelyl-D-alanyl-D-alanine-diphosphoundecaprenyl-N-acetylglucosamine in the intracellular. MNXR63920_i (EC 2.4.1.129), encoded by MetaCyc_GHKY_875_MONOMER or MetaCyc_GHKY_1413_MONOMER.
- H(+) + a peptidoglycan dimer (E. faeciums) + Undecaprenyl diphosphate <-> 2 N-acetylmuramoyl-L-alanyl-D-isoglutaminyl-N-(β-D-asparaginyl)-L-lysyl-D-alanyl-D-alanine-diphosphoundecaprenyl-N-acetylglucosamine in the intracellular. MNXR62357_i (EC 2.4.1.129), encoded by MetaCyc_GHKY_875_MONOMER or MetaCyc_GHKY_1413_MONOMER.
- (2S)-2-isopropylmalate(2-) <-> (2R,3S)-3-isopropylmalate(2-) in the intracellular. 3-isopropylmalate dehydratase (EC 4.2.1.33), encoded by MetaCyc_GHKY_1521_MONOMER or MetaCyc_GHKY_868_MONOMER.
- CMP + H2O <-> cytidine + phosphate in the intracellular. RXN-14026, no gene assigned.
- single-stranded DNA <-> a short RNA Segment in the intracellular. MNXR63873_i (EC 2.7.7.-), encoded by MetaCyc_GHKY_1194_MONOMER.
- selenophosphate + tRNA containing 5-methylaminomethyl-2-thiouridylate <-> tRNA containing 5-methylaminomethyl-2-selenouridine + unknown in the intracellular. MNXR24134_i, encoded by MetaCyc_GHKY_1175_MONOMER.
- H2O + phosphatidylglycerophosphate (1-octadecenoyl(9Z), 2-palmitoyl) <-> phosphate + 1-18:1-2-16:0-phosphatidylglycerol in the intracellular. MNXR62919_i (EC 3.1.3.27), encoded by MetaCyc_GHKY_531_MONOMER.
- ATP + double-stranded DNA <-> a negatively supercoiled DNA + ADP + phosphate in the intracellular. MNXR61838_i (EC 5.99.1.3), encoded by MetaCyc_GHKY_91_MONOMER or MetaCyc_GHKY_286_MONOMER or MetaCyc_GHKY_1442_MONOMER.
- a negatively supercoiled DNA <-> a relaxed DNA in the intracellular. MNXR20040_i (EC 5.99.1.2), encoded by MetaCyc_GHKY_1269_MONOMER.
- ADP + single-stranded DNA + phosphate <-> a supercoiled duplex DNA + ATP in the intracellular. MNXR63871_i, encoded by MetaCyc_GHKY_202_MONOMER or MetaCyc_GHKY_504_MONOMER or MetaCyc_GHKY_831_MONOMER or MetaCyc_GHKY_1640_MONOMER.
- a cis-Δ3-decenoyl-[acp] <-> a trans-Δ2-decenoyl-[acp] in the intracellular. MNXR20037_i (EC 5.3.3.14), no gene assigned.
- N(6)-acetyl-L-lysine zwitterion + a deacetylated histone <-> an acetylated histone in the intracellular. MNXR19964_i (EC 3.5.1.98), encoded by MetaCyc_GHKY_1394_MONOMER or MetaCyc_GHKY_1567_MONOMER.
- H(+) + a protein N-phospho-L-histidine + ADP <-> ATP + a [protein]-L-histidine in the intracellular. MNXR19579_i (EC 2.7.13.3), encoded by MetaCyc_GHKY_294_MONOMER.
- a (R)-3-hydroxycerotoyl-[acp] <-> a trans-hexacos-2-enoyl-[acp] + H2O in the intracellular. MNXR20822_i (EC 2.3.1.-), no gene assigned.
- cellodextrin <-> cellulose + H2O in the intracellular. MNXR49662_i (EC 3.2.1.4), encoded by MetaCyc_GHKY_135_MONOMER or MetaCyc_GHKY_158_MONOMER or MetaCyc_GHKY_200_MONOMER or MetaCyc_GHKY_236_MONOMER or MetaCyc_GHKY_1004_MONOMER or MetaCyc_GHKY_1115_MONOMER or MetaCyc_GHKY_1302_MONOMER or MetaCyc_GHKY_1445_MONOMER or MetaCyc_GHKY_1558_MONOMER.
- a 3' half-tRNA molecule with a hydroxyl on its 5' end <-> a ligated tRNA in the intracellular. MNXR24190_i (EC 6.5.1.-), encoded by MetaCyc_GHKY_256_MONOMER.
- sn-glycerol 1-phosphate(2-) + a diacylglycerol prolipoprotein <-> a prolipoprotein + sn-glycerol 3-phosphate(2-) in the intracellular. MNXR63856_i, encoded by MetaCyc_GHKY_1496_MONOMER.
- (6R)-5,10-methenyltetrahydrofolate + ADP + phosphate <-> (6S)-5-formyltetrahydrofolate(2-) + ATP in the intracellular. MNXR2316_i (EC 6.3.3.2), encoded by MetaCyc_GHKY_225_MONOMER.
- ATP + protein polypeptide chain <-> a phosphoprotein + ADP in the intracellular. ATP:protein phosphotransferase (EC 2.7.1.13, 2.7.11.1, 2.7.11.10, 2.7.11.11, 2.7.11.12, 2.7.11.13, 2.7.11.17, 2.7.11.21, 2.7.11.22, 2.7.11.24, 2.7.11.25, 2.7.11.30, 2.7.11.8, 2.7.11.9, 2.7.12.1, 2.7.12.2), encoded by MetaCyc_GHKY_1473_MONOMER.
- H2O + a protein L-serine phosphate <-> a [protein]-L-serine + phosphate in the intracellular. MNXR24087_i (EC 3.1.3.-), encoded by MetaCyc_GHKY_194_MONOMER.
- a (R)-3-hydroxylignoceroyl-[acp] <-> a trans-tetracos-2-enoyl-[acp] + H2O in the intracellular. MNXR24544_i (EC 2.3.1.-), no gene assigned.
- a (R)-3-hydroxyarachidoyl-[acp] <-> a trans-eicos-2-enoyl-[acp] + H2O in the intracellular. MNXR24494_i (EC 2.3.1.-), no gene assigned.
- DNA combined with exogenous DNA to form a recombinational junction <-> resolution of recombinational junction formation of two intact strands in the intracellular. MNXR19655_i (EC 3.1.22.4), encoded by MetaCyc_GHKY_152_MONOMER or MetaCyc_GHKY_451_MONOMER.
- crotonoyl-CoA(4-) + a reduced electron-transfer flavoprotein <-> an oxidized electron-transfer flavoprotein + butanoyl-CoA in the intracellular. MNXR20180_i (EC 1.3.8.1), no gene assigned.
- acetoacetate + butanoyl-CoA <-> butyrate + acetoacetyl-CoA in the intracellular. MNXR61623_i (EC 2.8.3.9), no gene assigned.
- H(+) + urea + L-canaline <-> L-canavanine + H2O in the intracellular. MNXR22554_i (EC 3.5.3.1), encoded by MetaCyc_GHKY_734_MONOMER.
- D-arabinose 5-phosphate <-> D-ribulose 5-phosphate(2-) in the intracellular. D-arabinose-5-phosphate aldose-ketose-isomerase (EC 5.3.1.13), encoded by MetaCyc_GHKY_369_MONOMER.
- (S)-4,5-dihydroxypentane-2,3-dione <-> (2S,4S)-2-methyl-2,4-dihydroxydihydrofuran-3-one in the intracellular. MNXR20792_i, no gene assigned.
- H2O + (2S,4S)-2-methyl-2,4-dihydroxydihydrofuran-3-one <-> (2S,4S)-2-methyl-2,3,3,4-tetrahydroxytetrahydrofuran in the intracellular. MNXR20794_i, no gene assigned.
- pyruvate + hydroxylamine <-> H2O + pyruvate oxime in the intracellular. MNXR22557_i, no gene assigned.
- an AP(apurinic or apyrimidinic) site created by glycosylic bond cleavage <-> AP site removed from DNA in the intracellular. MNXR19648_i (EC 3.1.21.2), encoded by MetaCyc_GHKY_347_MONOMER.
- a DNA containing a apyrimidinic site <-> a damaged DNA pyrimidine in the intracellular. MNXR24138_i (EC 4.2.99.18), encoded by MetaCyc_GHKY_263_MONOMER or MetaCyc_GHKY_689_MONOMER or MetaCyc_GHKY_1242_MONOMER.
- a 3'-terminal unsaturated sugar + a 5'-phosphopolynucleotide <-> a DNA containing abasic site in the intracellular. MNXR20028_i (EC 4.2.99.18), encoded by MetaCyc_GHKY_263_MONOMER or MetaCyc_GHKY_689_MONOMER or MetaCyc_GHKY_1242_MONOMER.
- (S)-4,5-dihydroxypentane-2,3-dione <-> (2R,4S)-2-methyl-2,4-dihydroxydihydrofuran-3-one in the intracellular. MNXR62124_i, no gene assigned.
- H2O + (2R,4S)-2-methyl-2,4-dihydroxydihydrofuran-3-one <-> (2R,4S)-2-methyltetrahydrofuran-2,3,3,4-tetrol in the intracellular. MNXR62125_i, no gene assigned.
- 2-Hydroxy-2,4-pentadienoate <-> (3Z)-2-oxopent-3-enoate in the intracellular. MNXR63002_i, no gene assigned.
- glycine + L-tyrosine zwitterion + L-aspartate(1-) + L-lysinium(1+) + L-threonine zwitterion + L-isoleucine zwitterion + L-leucine zwitterion + L-valine zwitterion + L-argininium(1+) + L-asparagine zwitterion + glutamate(1-) + L-glutamine zwitterion + L-proline + L-histidine zwitterion + L-alanine zwitterion + L-serine + L-cysteine zwitterion + L-methionine zwitterion + L-phenylalanine + L-tryptophan zwitterion + AMP + GMP(3-) + CMP + UMP(2-) + dAMP + dGMP(2-) + dCMP(2-) + dTMP + glycogen + ATP -> ADP + phosphate + biomass in the biomass. BIOMASS_REACTION, no gene assigned.